AGORA2 Serratia marcescens WW4: Naphthalene degradation
Organism: Serratia marcescens WW4
3 reactions and 1 gene.

reaction | equation | compartment | EC | gene rule | PMID
HSNOOX: salicylate,NADH:oxygen oxidoreductase | 4-Hydroxymethylsalicylate + 2 H+ + NADH + O2 → 4-Hydroxymethylcatechol + CO2 + H2O + NAD+ | cytosol | 1.14.13.1 | SMWW4_RS11765 | -
MCREAOOX: salicylate,NADH:oxygen oxidoreductase | 2 H+ + m-Cresotic acid + NADH + O2 → 4-Methylcatechol + CO2 + H2O + NAD+ | cytosol | 1.14.13.1 | SMWW4_RS11765 | -
SNOOX: salicylate,NADH:oxygen oxidoreductase | 3-Methylsalicylate + 2 H+ + NADH + O2 → 3-Methylcatechol + CO2 + H2O + NAD+ | cytosol | 1.14.13.1 | SMWW4_RS11765 | -